One subsystem of CR_GAPFILLED (AmDeep/Metabolic-Modelling-Project), a genome-scale metabolic model of an organism or community that the file does not name: 3 reactions.
The model file names no subsystems; reactions are grouped by the subsystem or pathway that their identifiers have in BiGG, VMH, KEGG or MetaCyc, so a group may be only a fragment of its pathway.

- cis-Aconitate [d0] <-> cis-Aconitate [cytosol]. CisAconEquiv, no gene assigned.
- cis-Aconitate [m0] <-> cis-Aconitate [cytosol]. CisAconEquiv, no gene assigned.
- cis-Aconitate [compartment x0] <-> cis-Aconitate [cytosol]. CisAconEquiv, no gene assigned.

Subsystem: itaconate biosynthesis I